Path2Models BMID000000142505: Starch and sucrose metabolism
Organism: Brachyspira pilosicoli WesB
19 reactions and 17 genes.
The model assigns no subsystems; reactions are grouped by the KEGG pathway of their KEGG reaction, so a group may be only a fragment of its pathway. Arrows are two-way because the pipeline did not curate directions.

- beta-D-fructofuranose 6-phosphate(2-) ⇌ alpha-D-glucose 6-phosphate(2-) in the intracellular. alpha-D-Glucose 6-phosphate ketol-isomerase (EC 5.3.1.9), encoded by WESB_0889.
- alpha-D-glucose 6-phosphate(2-) ⇌ alpha-D-glucose 1-phosphate(2-) in the intracellular. alpha-D-Glucose 1-phosphate 1,6-phosphomutase (EC 5.4.2.10, 5.4.2.2, 5.4.2.5, 5.4.2.6, 5.4.2.8), encoded by WESB_2585.
- H(+) + diphosphate(3-) + CDP-D-glucose(2-) ⇌ H(+) + CTP(3-) + alpha-D-glucose 1-phosphate(2-) in the intracellular. CTP:alpha-D-glucose-1-phosphate cytidylyltransferase (EC 2.7.7.33), encoded by WESB_0127.
- H(+) + ATP + alpha-D-glucose 1-phosphate(2-) ⇌ diphosphate(3-) + ADP-D-glucose in the intracellular. ATP:alpha-D-glucose-1-phosphate adenylyltransferase (EC 2.7.7.27), encoded by WESB_1382.
- linear maltodextrin + ADP ⇌ ADP-D-glucose + linear maltodextrin in the intracellular. ADP-glucose:1,4-alpha-D-glucan 4-alpha-D-glucosyltransferase (EC 2.4.1.21), encoded by WESB_0910 or WESB_1820.
- linear maltodextrin + alpha-D-glucose 1-phosphate(2-) ⇌ starch + phosphate in the intracellular. 1,4-alpha-D-Glucan:orthophosphate alpha-D-glucosyltransferase (EC 2.4.1.1), encoded by WESB_1141.
- maltose ⇌ D-glucopyranose + linear maltodextrin in the intracellular. 1,4-alpha-D-Glucan:1,4-alpha-D-glucan 4-alpha-D-glycosyltransferase (EC 2.4.1.25), encoded by WESB_2480.
- H2O + alpha,alpha-trehalose 6-phosphate(2-) ⇌ D-glucopyranose + beta-D-glucose 6-phosphate(2-) in the intracellular. alpha,alpha-Trehalose-6-phosphate phosphoglucohydrolase (EC 3.2.1.122, 3.2.1.93), encoded by WESB_1092 or WESB_1604.
- H2O + maltose 6'-phosphate(2-) ⇌ D-glucopyranose + beta-D-glucose 6-phosphate(2-) in the intracellular. Maltose-6'-phosphate 6-phosphoglucohydrolase (EC 3.2.1.122), encoded by WESB_1092 or WESB_1604.
- H(+) + alpha-D-glucose 6-phosphate(2-) + ADP ⇌ ATP + alpha-D-glucose in the intracellular. ATP:alpha-D-glucose 6-phosphotransferase (EC 2.7.1.1, 2.7.1.2), encoded by WESB_0579.
- sucrose + H2O ⇌ beta-D-fructofuranose + alpha-D-glucose in the intracellular. sucrose alpha-glucohydrolase (EC 3.2.1.20, 3.2.1.21, 3.2.1.22, 3.2.1.26, 3.2.1.48), encoded by WESB_2480 or WESB_2282.
- maltose + H2O ⇌ 2 alpha-D-glucose in the intracellular. maltose glucohydrolase (EC 3.2.1.20), encoded by WESB_2480.
- H2O + alpha-D-glucose 6-phosphate(2-) ⇌ phosphate + alpha-D-glucose in the intracellular. alpha-D-Glucose 6-phosphate phosphohydrolase (EC 3.1.3.9), encoded by WESB_0579.
- H(+) + ADP + beta-D-fructofuranose 6-phosphate(2-) ⇌ beta-D-fructofuranose + ATP in the intracellular. ATP:D-fructose 6-phosphotransferase (EC 2.7.1.1, 2.7.1.4), encoded by WESB_1031.
- H2O + Sucrose 6-phosphate ⇌ beta-D-fructofuranose + alpha-D-glucose 6-phosphate(2-) in the intracellular. Sucrose 6-phosphate fructohydrolase (EC 3.2.1.26, 3.2.1.-), encoded by WESB_2282.
- acceptor beta-D-glucuronoside + H2O ⇌ D-glucopyranuronate + a primary alcohol in the intracellular. beta-D-glucuronoside glucuronosohydrolase (EC 3.2.1.31), encoded by WESB_1778.
- H2O + UDP-D-glucose(2-) + 2 NAD(+) ⇌ 3 H(+) + 2 NADH(2-) + UDP-alpha-D-glucuronate(3-) in the intracellular. UDP-glucose:NAD+ 6-oxidoreductase (EC 1.1.1.22), encoded by WESB_1551.
- 2 H(+) + Sucrose 6-phosphate + Protein histidine ⇌ sucrose + Protein N(pi)-phospho-L-histidine in the intracellular. protein-Npi-phospho-L-histidine:sugar phosphotransferase (EC 2.7.1.69), encoded by WESB_2283.
- 2 H(+) + maltose 6'-phosphate(2-) + Protein histidine ⇌ maltose + Protein N(pi)-phospho-L-histidine in the intracellular. Protein-N(pai)-phosphohistidine:sugar N(pai)-phosphotransferase (EC 2.7.1.69), encoded by WESB_1816.